One subsystem of 1367477.3 (emmamglass/ProbioticsAndWomensHealth), a genome-scale metabolic model of Bacillus infantis NRRL B-14911: 14 reactions and 18 genes.
The model file names no subsystems; reactions are grouped by the subsystem or pathway that their identifiers have in BiGG, VMH, KEGG or MetaCyc, so a group may be only a fragment of its pathway.
Identifiers like bif:N288_19285 are KEGG genes, often of other species, which seem to stand in for this genome's matching genes.

1. Acetolactate Synthase, EC 2.2.1.6
   2 Pyruvate + H+ => ALCTT + CO2  (cytosol)
   Genes: bif:N288_19285 or bif:N288_19290

2. 2,3-Dihydroxy-3-Methylbutanoate:Nadp+ Oxidoreductase (Isomerizing), EC 1.1.1.86
   NADPH + H+ + ALCTT <=> NADP + 2,3-Dihydroxy-isovalerate  (cytosol)
   Genes: bif:N288_19280

3. 2,3-Dihydroxy-3-methylbutanoate hydro-lyase, EC 4.2.1.9
   2,3-Dihydroxy-isovalerate => H2O + 3-Methyl-2-oxobutanoate  (cytosol)
   Genes: bif:N288_16445

4. 3-CH3-2-OXOBUTANOATE-OH-CH3-XFER-RXN, EC 2.1.2.11
   H2O + 3-Methyl-2-oxobutanoate + 5-10-Methylenetetrahydrofolate <=> Tetrahydrofolate + 2-Dehydropantoate  (cytosol)
   Genes: bif:N288_16895

5. (R)-Pantoate:NADP+ 2-oxidoreductase, EC 1.1.1.169
   NADP + Pantoate <=> 2-Dehydropantoate + NADPH + H+  (cytosol)
   Genes: cni:Calni_0201 or bif:N288_12605 or bif:N288_09125

6. ATP:pantothenate 4'-phosphotransferase, EC 2.7.1.33, 2.7.1.34
   Pantetheine + ATP <=> Phosphopantetheine + ADP + H+  (cytosol)
   Genes: bif:N288_10940 or bif:N288_00440

7. Dephospho-CoA nucleotidohydrolase, EC 3.6.1.9
   H2O + Dephospho-CoA <=> AMP + 2 H+ + Phosphopantetheine  (cytosol)
   Genes: gan:UMN179_00925

8. Pantetheine-Phosphate Adenylyltransferase, EC 2.7.7.3
   ATP + Phosphopantetheine => PPi + Dephospho-CoA  (cytosol)
   Genes: bif:N288_09060

9. Dephospho-Coa Kinase, EC 2.7.1.24
   Dephospho-CoA + ATP => ADP + CoA + H+  (cytosol)
   Genes: bif:N288_19550 or aoi:AORI_5149

10. ATP:pantothenate 4'-phosphotransferase, EC 2.7.1.33
   ATP + PAN <=> ADP + H+ + 4-phosphopantothenate  (cytosol)
   Genes: bif:N288_10940 or bif:N288_00440

11. (R)-4'-Phosphopantothenate:L-Cysteine Ligase, EC 6.3.2.5
   4-phosphopantothenate + CTP + L-Cysteine => CMP + PPi + 2 H+ + (R)-4'-Phosphopantothenoyl-L-cysteine  (cytosol)
   Genes: bif:N288_09400 or tar:TALC_00144

12. N-[(R)-4'-Phosphopantothenoyl]-L-cysteine carboxy-lyase, EC 4.1.1.36
   (R)-4'-Phosphopantothenoyl-L-cysteine + H+ => Phosphopantetheine + CO2  (cytosol)
   Genes: bif:N288_09400 or tar:TALC_00144

13. ATP:pantothenate 4'-phosphotransferase, EC 2.7.1.33
   N-Pantothenoylcysteine + ATP <=> ADP + H+ + (R)-4'-Phosphopantothenoyl-L-cysteine  (cytosol)
   Genes: bif:N288_10940 or bif:N288_00440

14. CoA:apo-[acyl-carrier-protein] pantetheinephosphotransferase, EC 2.7.8.-, 2.7.8.7
   apo-ACP + CoA <=> Adenosine 3-5-bisphosphate + ACP  (cytosol)
   Genes: bif:N288_01500 or acad:UA74_21000

Subsystem: Pantothenate and CoA biosynthesis